A KEGG organism pathway
Organism: Caldibacillus thermoamylovorans (Prokaryotes > Bacteria > Bacilli > Caldibacillus) (part 1 of 3)
Derived from the reference map by orthology, which does not show that the pathway is active here.

Reaction sequence 1
1) Pyruvate <=> (S)-2-Acetolactate. (S)-2-Acetolactate + CO2 <=> 2 Pyruvate (R00226, EC 2.2.1.6). Catalysed by acetolactate synthase I/II/III large subunit: ilvB (CQJ30_14565); acetolactate synthase I/III small subunit: CQJ30_14570.
2) (S)-2-Acetolactate <=> 3-Hydroxy-3-methyl-2-oxobutanoic acid (R05071, EC 1.1.1.86). Catalysed by ketol-acid reductoisomerase: CQJ30_14575.
3) 3-Hydroxy-3-methyl-2-oxobutanoic acid <=> (R)-2,3-Dihydroxy-3-methylbutanoate. (R)-2,3-Dihydroxy-3-methylbutanoate + NADP+ <=> 3-Hydroxy-3-methyl-2-oxobutanoic acid + NADPH + H+ (R04440, EC 1.1.1.86). Catalysed by ketol-acid reductoisomerase: CQJ30_14575.
Alternative to steps 2-3: (S)-2-Acetolactate => (R)-2,3-Dihydroxy-3-methylbutanoate. (R)-2,3-Dihydroxy-3-methylbutanoate + NADP+ <=> (S)-2-Acetolactate + NADPH + H+ (R04439, EC 1.1.1.86). Catalysed by ketol-acid reductoisomerase: CQJ30_14575.
4) (R)-2,3-Dihydroxy-3-methylbutanoate <=> 3-Methyl-2-oxobutanoic acid. (R)-2,3-Dihydroxy-3-methylbutanoate <=> 3-Methyl-2-oxobutanoic acid + H2O (R04441, EC 4.2.1.9). Catalysed by dihydroxy-acid dehydratase: ilvD (CQJ30_08725).
5) 3-Methyl-2-oxobutanoic acid <=> L-Valine. L-Valine + 2-Oxoglutarate <=> 3-Methyl-2-oxobutanoic acid + L-Glutamate (R01214, EC 2.6.1.42). Catalysed by branched-chain amino acid aminotransferase: CQJ30_14280.
6) New starting compound: 2-Oxobutanoate <=> (S)-2-Aceto-2-hydroxybutanoate. Pyruvate + 2-Oxobutanoate <=> (S)-2-Aceto-2-hydroxybutanoate + CO2 (R08648, EC 2.2.1.6). Catalysed by acetolactate synthase I/II/III large subunit: ilvB; acetolactate synthase I/III small subunit: CQJ30_14570.
7) (S)-2-Aceto-2-hydroxybutanoate <=> (R)-3-Hydroxy-3-methyl-2-oxopentanoate (R05069, EC 1.1.1.86). Catalysed by ketol-acid reductoisomerase: CQJ30_14575.
8) (R)-3-Hydroxy-3-methyl-2-oxopentanoate <=> (R)-2,3-Dihydroxy-3-methylpentanoate. (R)-2,3-Dihydroxy-3-methylpentanoate + NADP+ <=> (R)-3-Hydroxy-3-methyl-2-oxopentanoate + NADPH + H+ (R05068, EC 1.1.1.86). Catalysed by ketol-acid reductoisomerase: CQJ30_14575.
9) (R)-2,3-Dihydroxy-3-methylpentanoate <=> (S)-3-Methyl-2-oxopentanoic acid. (R)-2,3-Dihydroxy-3-methylpentanoate <=> (S)-3-Methyl-2-oxopentanoic acid + H2O (R05070, EC 4.2.1.9). Catalysed by dihydroxy-acid dehydratase: ilvD.
10) (S)-3-Methyl-2-oxopentanoic acid <=> L-Isoleucine. L-Isoleucine + 2-Oxoglutarate <=> (S)-3-Methyl-2-oxopentanoic acid + L-Glutamate (R02199, EC 2.6.1.42). Catalysed by branched-chain amino acid aminotransferase: CQJ30_14280.

Reaction sequence 2
1) 5-Phospho-alpha-D-ribose 1-diphosphate <=> 1-(5-Phospho-D-ribosyl)-ATP. 1-(5-Phospho-D-ribosyl)-ATP + Diphosphate <=> ATP + 5-Phospho-alpha-D-ribose 1-diphosphate (R01071, EC 2.4.2.17). Catalysed by ATP phosphoribosyltransferase: CQJ30_11815; ATP phosphoribosyltransferase regulatory subunit: hisZ (CQJ30_11820).
2) 1-(5-Phospho-D-ribosyl)-ATP <=> Phosphoribosyl-AMP. 1-(5-Phospho-D-ribosyl)-ATP + H2O <=> Phosphoribosyl-AMP + Diphosphate (R04035, EC 3.6.1.31). Catalysed by phosphoribosyl-AMP cyclohydrolase / phosphoribosyl-ATP pyrophosphohydrolase: CQJ30_11785.
3) Phosphoribosyl-AMP <=> 5-(5-Phospho-D-ribosylaminoformimino)-1-(5-phosphoribosyl)-imidazole-4-carboxamide. Phosphoribosyl-AMP + H2O <=> 5-(5-Phospho-D-ribosylaminoformimino)-1-(5-phosphoribosyl)-imidazole-4-carboxamide (R04037, EC 3.5.4.19). Catalysed by phosphoribosyl-AMP cyclohydrolase / phosphoribosyl-ATP pyrophosphohydrolase: CQJ30_11785.
4) 5-(5-Phospho-D-ribosylaminoformimino)-1-(5-phosphoribosyl)-imidazole-4-carboxamide <=> N-(5'-Phospho-D-1'-ribulosylformimino)-5-amino-1-(5''-phospho-D-ribosyl)-4-imidazolecarboxamide (R04640, EC 5.3.1.16). Catalysed by phosphoribosylformimino-5-aminoimidazole carboxamide ribotide isomerase: hisA (CQJ30_11795).
5) N-(5'-Phospho-D-1'-ribulosylformimino)-5-amino-1-(5''-phospho-D-ribosyl)-4-imidazolecarboxamide <=> D-erythro-1-(Imidazol-4-yl)glycerol 3-phosphate. N-(5'-Phospho-D-1'-ribulosylformimino)-5-amino-1-(5''-phospho-D-ribosyl)-4-imidazolecarboxamide + L-Glutamine <=> D-erythro-1-(Imidazol-4-yl)glycerol 3-phosphate + 1-(5'-Phosphoribosyl)-5-amino-4-imidazolecarboxamide + L-Glutamate (R04558, EC 4.3.2.10). Catalysed by imidazole glycerol-phosphate synthase subunit HisF: CQJ30_11790; imidazole glycerol-phosphate synthase subunit HisH: hisH (CQJ30_11800).
6) D-erythro-1-(Imidazol-4-yl)glycerol 3-phosphate <=> 3-(Imidazol-4-yl)-2-oxopropyl phosphate. D-erythro-1-(Imidazol-4-yl)glycerol 3-phosphate <=> 3-(Imidazol-4-yl)-2-oxopropyl phosphate + H2O (R03457, EC 4.2.1.19). Catalysed by imidazoleglycerol-phosphate dehydratase: CQJ30_11805.
7) 3-(Imidazol-4-yl)-2-oxopropyl phosphate <=> L-Histidinol phosphate. L-Histidinol phosphate + 2-Oxoglutarate <=> 3-(Imidazol-4-yl)-2-oxopropyl phosphate + L-Glutamate (R03243, EC 2.6.1.9). Catalysed by histidinol-phosphate aminotransferase: CQJ30_05045, CQJ30_11780.
8) L-Histidinol phosphate <=> L-Histidinol. L-Histidinol phosphate + H2O <=> L-Histidinol + Orthophosphate (R03013, EC 3.1.3.15). Catalysed by histidinol-phosphatase (PHP family): CQJ30_11825.
9) L-Histidinol <=> L-Histidinal. L-Histidinol + NAD+ <=> L-Histidinal + NADH + H+ (R03012, EC 1.1.1.23). Catalysed by histidinol dehydrogenase: hisD (CQJ30_11810).
10) L-Histidinal <=> L-Histidine. L-Histidinal + H2O + NAD+ <=> L-Histidine + NADH + H+ (R01163, EC 1.1.1.23). Catalysed by histidinol dehydrogenase: hisD.

Reaction sequence 3
1) GTP <=> 2,5-Diamino-6-(5-phospho-D-ribosylamino)pyrimidin-4(3H)-one. GTP + 4 H2O <=> Formate + 2,5-Diamino-6-(5-phospho-D-ribosylamino)pyrimidin-4(3H)-one + 2 Orthophosphate (R00425, EC 3.5.4.25). Catalysed by 3,4-dihydroxy 2-butanone 4-phosphate synthase / GTP cyclohydrolase II: CQJ30_13770.
2) 2,5-Diamino-6-(5-phospho-D-ribosylamino)pyrimidin-4(3H)-one <=> 5-Amino-6-(5'-phosphoribosylamino)uracil. 2,5-Diamino-6-(5-phospho-D-ribosylamino)pyrimidin-4(3H)-one + H2O <=> 5-Amino-6-(5'-phosphoribosylamino)uracil + Ammonia (R03459, EC 3.5.4.26). Catalysed by diaminohydroxyphosphoribosylaminopyrimidine deaminase / 5-amino-6-(5-phosphoribosylamino)uracil reductase: ribD (CQJ30_13780).
3) 5-Amino-6-(5'-phosphoribosylamino)uracil <=> 5-Amino-6-(5'-phospho-D-ribitylamino)uracil. 5-Amino-6-(5'-phospho-D-ribitylamino)uracil + NADP+ <=> 5-Amino-6-(5'-phosphoribosylamino)uracil + NADPH + H+ (R03458, EC 1.1.1.193). Catalysed by diaminohydroxyphosphoribosylaminopyrimidine deaminase / 5-amino-6-(5-phosphoribosylamino)uracil reductase: ribD.
4) 5-Amino-6-(5'-phospho-D-ribitylamino)uracil <=> 5-Amino-6-(1-D-ribitylamino)uracil. 5-Amino-6-(5'-phospho-D-ribitylamino)uracil + H2O <=> 5-Amino-6-(1-D-ribitylamino)uracil + Orthophosphate (R07280, EC 3.1.3.104). Catalysed by 5-amino-6-(5-phospho-D-ribitylamino)uracil phosphatase: CQJ30_06565, CQJ30_07105.
5) New starting compound: D-Ribulose 5-phosphate <=> L-3,4-Dihydroxybutan-2-one 4-phosphate. D-Ribulose 5-phosphate <=> L-3,4-Dihydroxybutan-2-one 4-phosphate + Formate (R07281, EC 4.1.99.12). Catalysed by 3,4-dihydroxy 2-butanone 4-phosphate synthase / GTP cyclohydrolase II: CQJ30_13770.
6) 5-Amino-6-(1-D-ribitylamino)uracil + L-3,4-Dihydroxybutan-2-one 4-phosphate <=> 6,7-Dimethyl-8-(D-ribityl)lumazine. 5-Amino-6-(1-D-ribitylamino)uracil + L-3,4-Dihydroxybutan-2-one 4-phosphate <=> 6,7-Dimethyl-8-(D-ribityl)lumazine + 2 H2O + Orthophosphate (R04457, EC 2.5.1.78). Catalysed by 6,7-dimethyl-8-ribityllumazine synthase: CQJ30_13765.
7) 6,7-Dimethyl-8-(D-ribityl)lumazine <=> Riboflavin. 2 6,7-Dimethyl-8-(D-ribityl)lumazine <=> Riboflavin + 5-Amino-6-(1-D-ribitylamino)uracil (R00066, EC 2.5.1.9). Catalysed by riboflavin synthase: CQJ30_13775.
8) Riboflavin <=> FMN. ATP + Riboflavin <=> ADP + FMN (R00549, EC 2.7.1.26). Catalysed by riboflavin kinase / FMN adenylyltransferase: CQJ30_08485.
9) FMN <=> FAD. ATP + FMN <=> Diphosphate + FAD (R00161, EC 2.7.7.2). Catalysed by riboflavin kinase / FMN adenylyltransferase: CQJ30_08485.

Reaction sequence 4
1) Chorismate <=> Isochorismate (R01717, EC 5.4.4.2). Catalysed by menaquinone-specific isochorismate synthase: CQJ30_04995.
2) Isochorismate <=> 2-Succinyl-5-enolpyruvyl-6-hydroxy-3-cyclohexene-1-carboxylate. Isochorismate + 2-Oxoglutarate <=> 2-Succinyl-5-enolpyruvyl-6-hydroxy-3-cyclohexene-1-carboxylate + CO2 (R08165, EC 2.2.1.9). Catalysed by 2-succinyl-5-enolpyruvyl-6-hydroxy-3-cyclohexene-1-carboxylate synthase: CQJ30_04990.
3) 2-Succinyl-5-enolpyruvyl-6-hydroxy-3-cyclohexene-1-carboxylate <=> (1R,6R)-6-Hydroxy-2-succinylcyclohexa-2,4-diene-1-carboxylate. 2-Succinyl-5-enolpyruvyl-6-hydroxy-3-cyclohexene-1-carboxylate <=> (1R,6R)-6-Hydroxy-2-succinylcyclohexa-2,4-diene-1-carboxylate + Pyruvate (R08166, EC 4.2.99.20). Catalysed by 2-succinyl-6-hydroxy-2,4-cyclohexadiene-1-carboxylate synthase: menH (CQJ30_04985).
4) (1R,6R)-6-Hydroxy-2-succinylcyclohexa-2,4-diene-1-carboxylate <=> 2-Succinylbenzoate. 2-Succinylbenzoate + H2O <=> (1R,6R)-6-Hydroxy-2-succinylcyclohexa-2,4-diene-1-carboxylate (R04031, EC 4.2.1.113). Catalysed by o-succinylbenzoate synthase: menC (CQJ30_04980).
5) 2-Succinylbenzoate <=> 2-Succinylbenzoyl-CoA. ATP + 2-Succinylbenzoate + CoA <=> AMP + Diphosphate + 2-Succinylbenzoyl-CoA (R04030, EC 6.2.1.26). Catalysed by o-succinylbenzoate---CoA ligase: menE (CQJ30_14305).
6) 2-Succinylbenzoyl-CoA <=> 1,4-Dihydroxy-2-naphthoyl-CoA. 2-Succinylbenzoyl-CoA <=> 1,4-Dihydroxy-2-naphthoyl-CoA + H2O (R07263, EC 4.1.3.36). Catalysed by naphthoate synthase: CQJ30_14310.
7) 1,4-Dihydroxy-2-naphthoyl-CoA <=> 1,4-Dihydroxy-2-naphthoate. 1,4-Dihydroxy-2-naphthoyl-CoA + H2O <=> 1,4-Dihydroxy-2-naphthoate + CoA (R07262, EC 3.1.2.28). Catalysed by 1,4-dihydroxy-2-naphthoyl-CoA hydrolase: CQJ30_14810.
8) 1,4-Dihydroxy-2-naphthoate + all-trans-Polyprenyl diphosphate <=> Demethylmenaquinol. all-trans-Polyprenyl diphosphate + 1,4-Dihydroxy-2-naphthoate <=> Demethylmenaquinol + Diphosphate + CO2 (R10757, EC 2.5.1.74). Catalysed by 1,4-dihydroxy-2-naphthoate polyprenyltransferase: CQJ30_14315.
9) Demethylmenaquinol <=> Menaquinol. Demethylmenaquinol + S-Adenosyl-L-methionine <=> Menaquinol + S-Adenosyl-L-homocysteine (R09736, EC 2.1.1.163). Catalysed by demethylmenaquinone methyltransferase / 2-methoxy-6-polyprenyl-1,4-benzoquinol methylase: CQJ30_11355.

Reaction sequence 5
1) D-Glyceraldehyde 3-phosphate + Pyruvate <=> 1-Deoxy-D-xylulose 5-phosphate. Pyruvate + D-Glyceraldehyde 3-phosphate <=> 1-Deoxy-D-xylulose 5-phosphate + CO2 (R05636, EC 2.2.1.7). Catalysed by 1-deoxy-D-xylulose-5-phosphate synthase: CQJ30_12000.
2) 1-Deoxy-D-xylulose 5-phosphate <=> 2-C-Methyl-D-erythritol 4-phosphate. 2-C-Methyl-D-erythritol 4-phosphate + NADP+ <=> 1-Deoxy-D-xylulose 5-phosphate + NADPH + H+ (R05688, EC 1.1.1.267). Catalysed by 1-deoxy-D-xylulose-5-phosphate reductoisomerase: CQJ30_08420.
3) 2-C-Methyl-D-erythritol 4-phosphate <=> 4-(Cytidine 5'-diphospho)-2-C-methyl-D-erythritol. 2-C-Methyl-D-erythritol 4-phosphate + CTP <=> 4-(Cytidine 5'-diphospho)-2-C-methyl-D-erythritol + Diphosphate (R05633, EC 2.7.7.60). Catalysed by 2-C-methyl-D-erythritol 4-phosphate cytidylyltransferase: CQJ30_00575.
4) 4-(Cytidine 5'-diphospho)-2-C-methyl-D-erythritol <=> 2-Phospho-4-(cytidine 5'-diphospho)-2-C-methyl-D-erythritol. 4-(Cytidine 5'-diphospho)-2-C-methyl-D-erythritol + ATP <=> 2-Phospho-4-(cytidine 5'-diphospho)-2-C-methyl-D-erythritol + ADP (R05634, EC 2.7.1.148). Catalysed by 4-diphosphocytidyl-2-C-methyl-D-erythritol kinase: CQJ30_00270.
5) 2-Phospho-4-(cytidine 5'-diphospho)-2-C-methyl-D-erythritol <=> 2-C-Methyl-D-erythritol 2,4-cyclodiphosphate. 2-Phospho-4-(cytidine 5'-diphospho)-2-C-methyl-D-erythritol <=> 2-C-Methyl-D-erythritol 2,4-cyclodiphosphate + CMP (R05637, EC 4.6.1.12). Catalysed by 2-C-methyl-D-erythritol 2,4-cyclodiphosphate synthase: CQJ30_00580.
6) 2-C-Methyl-D-erythritol 2,4-cyclodiphosphate <=> 1-Hydroxy-2-methyl-2-butenyl 4-diphosphate. 2-C-Methyl-D-erythritol 2,4-cyclodiphosphate + 2 Reduced ferredoxin <=> 1-Hydroxy-2-methyl-2-butenyl 4-diphosphate + H2O + 2 Oxidized ferredoxin (R08689, EC 1.17.7.1). Catalysed by (E)-4-hydroxy-3-methylbut-2-enyl-diphosphate synthase: CQJ30_12300. Alternatively: 1-Hydroxy-2-methyl-2-butenyl 4-diphosphate + H2O + Oxidized flavodoxin <=> 2-C-Methyl-D-erythritol 2,4-cyclodiphosphate + Reduced flavodoxin (R10859, EC 1.17.7.3). Catalysed by (E)-4-hydroxy-3-methylbut-2-enyl-diphosphate synthase: CQJ30_12300.
7) 1-Hydroxy-2-methyl-2-butenyl 4-diphosphate <=> Isopentenyl diphosphate. 1-Hydroxy-2-methyl-2-butenyl 4-diphosphate + 2 Reduced ferredoxin + 2 H+ <=> Isopentenyl diphosphate + 2 Oxidized ferredoxin + H2O (R05884, EC 1.17.7.4). Catalysed by 4-hydroxy-3-methylbut-2-en-1-yl diphosphate reductase: CQJ30_12350.
8) Isopentenyl diphosphate <=> Dimethylallyl diphosphate (R01123, EC 5.3.3.2). Catalysed by isopentenyl-diphosphate Delta-isomerase: fni (CQJ30_02500).

Reaction sequence 6
1) L-Aspartate <=> 4-Phospho-L-aspartate. ATP + L-Aspartate <=> ADP + 4-Phospho-L-aspartate (R00480, EC 2.7.2.4). Catalysed by aspartate kinase: CQJ30_08530, CQJ30_09950.
2) 4-Phospho-L-aspartate <=> L-Aspartate 4-semialdehyde. L-Aspartate 4-semialdehyde + Orthophosphate + NADP+ <=> 4-Phospho-L-aspartate + NADPH + H+ (R02291, EC 1.2.1.11). Catalysed by aspartate-semialdehyde dehydrogenase: CQJ30_08525.
3) L-Aspartate 4-semialdehyde <=> (2S,4S)-4-Hydroxy-2,3,4,5-tetrahydrodipicolinate. L-Aspartate 4-semialdehyde + Pyruvate <=> (2S,4S)-4-Hydroxy-2,3,4,5-tetrahydrodipicolinate + H2O (R10147, EC 4.3.3.7). Catalysed by 4-hydroxy-tetrahydrodipicolinate synthase: CQJ30_08535.
4) (2S,4S)-4-Hydroxy-2,3,4,5-tetrahydrodipicolinate <=> 2,3,4,5-Tetrahydrodipicolinate. 2,3,4,5-Tetrahydrodipicolinate + NAD+ + H2O <=> (2S,4S)-4-Hydroxy-2,3,4,5-tetrahydrodipicolinate + NADH + H+ (R04198, EC 1.17.1.8). Catalysed by 4-hydroxy-tetrahydrodipicolinate reductase: CQJ30_11275. Alternatively: 2,3,4,5-Tetrahydrodipicolinate + NADP+ + H2O <=> (2S,4S)-4-Hydroxy-2,3,4,5-tetrahydrodipicolinate + NADPH + H+ (R04199, EC 1.17.1.8). Catalysed by 4-hydroxy-tetrahydrodipicolinate reductase: CQJ30_11275.
5) 2,3,4,5-Tetrahydrodipicolinate <=> LL-2,6-Diaminoheptanedioate. LL-2,6-Diaminoheptanedioate + 2-Oxoglutarate <=> 2,3,4,5-Tetrahydrodipicolinate + L-Glutamate + H2O (R07613, EC 2.6.1.83). Catalysed by LL-diaminopimelate aminotransferase: CQJ30_14365.
6) LL-2,6-Diaminoheptanedioate <=> meso-2,6-Diaminoheptanedioate (R02735, EC 5.1.1.7). Catalysed by diaminopimelate epimerase: CQJ30_10540.
7) meso-2,6-Diaminoheptanedioate <=> L-Lysine. meso-2,6-Diaminoheptanedioate <=> L-Lysine + CO2 (R00451, EC 4.1.1.20). Catalysed by diaminopimelate decarboxylase: lysA (CQJ30_11655).

Reaction sequence 7
1) L-Glutamyl-tRNA(Glu) <=> (S)-4-Amino-5-oxopentanoate. L-Glutamyl-tRNA(Glu) + NADPH + H+ <=> (S)-4-Amino-5-oxopentanoate + tRNA(Glu) + NADP+ (R04109, EC 1.2.1.70). Catalysed by glutamyl-tRNA reductase: CQJ30_13200.
2) (S)-4-Amino-5-oxopentanoate <=> 5-Aminolevulinate. 5-Aminolevulinate <=> (S)-4-Amino-5-oxopentanoate (R02272, EC 5.4.3.8). Catalysed by glutamate-1-semialdehyde 2,1-aminomutase: hemL (CQJ30_13175).
3) 5-Aminolevulinate <=> Porphobilinogen. 2 5-Aminolevulinate <=> Porphobilinogen + 2 H2O (R00036, EC 4.2.1.24). Catalysed by porphobilinogen synthase: CQJ30_13180.
4) Porphobilinogen <=> Hydroxymethylbilane. 4 Porphobilinogen + H2O <=> Hydroxymethylbilane + 4 Ammonia (R00084, EC 2.5.1.61). Catalysed by hydroxymethylbilane synthase: CQJ30_13190.
5) Hydroxymethylbilane <=> Uroporphyrinogen III. Hydroxymethylbilane <=> Uroporphyrinogen III + H2O (R03165, EC 4.2.1.75). Catalysed by uroporphyrinogen-III synthase: CQJ30_13185.
6) Uroporphyrinogen III <=> Precorrin 2. 2 S-Adenosyl-L-methionine + Uroporphyrinogen III <=> 2 S-Adenosyl-L-homocysteine + Precorrin 2 (R03194, EC 2.1.1.107). Catalysed by uroporphyrin-III C-methyltransferase: cobA (CQJ30_05080).
7) Precorrin 2 <=> Sirohydrochlorin. Precorrin 2 + NAD+ <=> Sirohydrochlorin + NADH + H+ (R03947, EC 1.3.1.76). Catalysed by precorrin-2 dehydrogenase: CQJ30_13160.
8) Sirohydrochlorin <=> Siroheme. Siroheme + 2 H+ <=> Fe2+ + Sirohydrochlorin (R02864, EC 4.99.1.4). Catalysed by sirohydrochlorin ferrochelatase: CQJ30_05085.

Reaction sequence 8
1) Chorismate <=> Anthranilate. Chorismate + Ammonia <=> Anthranilate + Pyruvate + H2O (R00985, EC 4.1.3.27). Catalysed by anthranilate synthase component I: CQJ30_05100; anthranilate synthase component II: CQJ30_05105. Alternatively: Chorismate + L-Glutamine <=> Anthranilate + Pyruvate + L-Glutamate (R00986, EC 4.1.3.27). Catalysed by anthranilate synthase component I: CQJ30_05100; anthranilate synthase component II: CQJ30_05105.
2) Anthranilate <=> N-(5-Phospho-D-ribosyl)anthranilate. N-(5-Phospho-D-ribosyl)anthranilate + Diphosphate <=> Anthranilate + 5-Phospho-alpha-D-ribose 1-diphosphate (R01073, EC 2.4.2.18). Catalysed by anthranilate phosphoribosyltransferase: trpD (CQJ30_05110).
3) N-(5-Phospho-D-ribosyl)anthranilate <=> 1-(2-Carboxyphenylamino)-1-deoxy-D-ribulose 5-phosphate (R03509, EC 5.3.1.24). Catalysed by phosphoribosylanthranilate isomerase: CQJ30_05120.
4) 1-(2-Carboxyphenylamino)-1-deoxy-D-ribulose 5-phosphate <=> Indoleglycerol phosphate. 1-(2-Carboxyphenylamino)-1-deoxy-D-ribulose 5-phosphate <=> Indoleglycerol phosphate + CO2 + H2O (R03508, EC 4.1.1.48). Catalysed by indole-3-glycerol phosphate synthase: CQJ30_05115.
5) Indoleglycerol phosphate <=> L-Tryptophan. L-Serine + Indoleglycerol phosphate <=> L-Tryptophan + D-Glyceraldehyde 3-phosphate + H2O (R02722, EC 4.2.1.20). Catalysed by tryptophan synthase alpha chain: CQJ30_05130; tryptophan synthase beta chain: trpB (CQJ30_05125).

Reaction sequence 9
1) Acetyl-CoA + Oxaloacetate <=> Citrate. Citrate + CoA <=> Acetyl-CoA + H2O + Oxaloacetate (R00351, EC 2.3.3.5). Catalysed by 2-methylcitrate synthase: CQJ30_13530.
2) Citrate <=> cis-Aconitate. Citrate <=> cis-Aconitate + H2O (R01325, EC 4.2.1.3). Catalysed by aconitate hydratase A / 2-methylisocitrate dehydratase: acnA (CQJ30_09130).
3) cis-Aconitate <=> Isocitrate. Isocitrate <=> cis-Aconitate + H2O (R01900, EC 4.2.1.3). Catalysed by aconitate hydratase A / 2-methylisocitrate dehydratase: acnA.
4) Isocitrate <=> Glyoxylate. Isocitrate <=> Succinate + Glyoxylate (R00479, EC 4.1.3.1). Catalysed by isocitrate/methylisocitrate lyase: CQJ30_02440.
5) Acetyl-CoA + Glyoxylate <=> (S)-Malate. (S)-Malate + CoA <=> Acetyl-CoA + H2O + Glyoxylate (R00472, EC 2.3.3.9). Catalysed by malate synthase: CQJ30_02435.
6) (S)-Malate <=> Oxaloacetate. (S)-Malate + NAD+ <=> Oxaloacetate + NADH + H+ (R00342, EC 1.1.1.37). Catalysed by malate dehydrogenase: mdh (CQJ30_13520).

Reaction sequence 10
1) L-Aspartate <=> 4-Phospho-L-aspartate. Reaction R00480 (CQJ30_08530, CQJ30_09950), as in step 1 of reaction sequence 6.
2) 4-Phospho-L-aspartate <=> L-Aspartate 4-semialdehyde. Reaction R02291 (CQJ30_08525), as in step 2 of reaction sequence 6.
3) L-Aspartate 4-semialdehyde <=> L-Homoserine. L-Homoserine + NAD+ <=> L-Aspartate 4-semialdehyde + NADH + H+ (R01773, EC 1.1.1.3). Catalysed by homoserine dehydrogenase: CQJ30_09795, CQJ30_16630. Alternatively: L-Homoserine + NADP+ <=> L-Aspartate 4-semialdehyde + NADPH + H+ (R01775, EC 1.1.1.3). Catalysed by homoserine dehydrogenase: CQJ30_09795, CQJ30_16630.
4) L-Homoserine <=> O-Phospho-L-homoserine. ATP + L-Homoserine <=> ADP + O-Phospho-L-homoserine (R01771, EC 2.7.1.39). Catalysed by homoserine kinase: CQJ30_16620.
5) O-Phospho-L-homoserine <=> L-Threonine. O-Phospho-L-homoserine + H2O <=> L-Threonine + Orthophosphate (R01466, EC 4.2.3.1). Catalysed by threonine synthase: CQJ30_16625.

Reaction sequence 11
1) L-Valine <=> 3-Methyl-2-oxobutanoic acid. Reaction R01214 (CQJ30_14280), as in step 5 of reaction sequence 1.
2) 3-Methyl-2-oxobutanoic acid <=> 2-Dehydropantoate. 5,10-Methylenetetrahydrofolate + 3-Methyl-2-oxobutanoic acid + H2O <=> Tetrahydrofolate + 2-Dehydropantoate (R01226, EC 2.1.2.11). Catalysed by 3-methyl-2-oxobutanoate hydroxymethyltransferase: panB (CQJ30_11250).
3) 2-Dehydropantoate <=> (R)-Pantoate. (R)-Pantoate + NADP+ <=> 2-Dehydropantoate + NADPH + H+ (R02472, EC 1.1.1.169). Catalysed by 2-dehydropantoate 2-reductase: CQJ30_07760, CQJ30_09940.
4) New starting compound: L-Aspartate <=> beta-Alanine. L-Aspartate <=> beta-Alanine + CO2 (R00489, EC 4.1.1.11). Catalysed by aspartate 1-decarboxylase: panD (CQJ30_11240).
5) (R)-Pantoate + beta-Alanine <=> Pantothenate. ATP + (R)-Pantoate + beta-Alanine <=> AMP + Diphosphate + Pantothenate (R02473, EC 6.3.2.1). Catalysed by pantoate--beta-alanine ligase: CQJ30_11245.

Reaction sequence 12
1) 3-Methyl-2-oxobutanoic acid + Acetyl-CoA <=> alpha-Isopropylmalate. alpha-Isopropylmalate + CoA <=> Acetyl-CoA + 3-Methyl-2-oxobutanoic acid + H2O (R01213, EC 2.3.3.13). Catalysed by 2-isopropylmalate synthase: CQJ30_14550.
2) alpha-Isopropylmalate <=> (2R,3S)-3-Isopropylmalate. alpha-Isopropylmalate <=> 2-Isopropylmaleate + H2O (R03968, EC 4.2.1.33). Catalysed by 3-isopropylmalate/(R)-2-methylmalate dehydratase large subunit: leuC (CQJ30_14540); 3-isopropylmalate/(R)-2-methylmalate dehydratase small subunit: leuD (CQJ30_14535). Then: (2R,3S)-3-Isopropylmalate <=> 2-Isopropylmaleate + H2O (R04001, EC 4.2.1.33). Catalysed by 3-isopropylmalate/(R)-2-methylmalate dehydratase large subunit: leuC; 3-isopropylmalate/(R)-2-methylmalate dehydratase small subunit: leuD.
3) (2R,3S)-3-Isopropylmalate => 4-Methyl-2-oxopentanoate. (2R,3S)-3-Isopropylmalate + NAD+ <=> (2S)-2-Isopropyl-3-oxosuccinate + NADH + H+ (R04426, EC 1.1.1.85). Catalysed by 3-isopropylmalate dehydrogenase: leuB (CQJ30_14545). Then: 4-Methyl-2-oxopentanoate + CO2 <=> (2S)-2-Isopropyl-3-oxosuccinate (R01652). Non-enzymatic.

Reaction sequence 13
1) D-Glucose 1-phosphate <=> dTDP-glucose. dTTP + D-Glucose 1-phosphate <=> Diphosphate + dTDP-glucose (R02328, EC 2.7.7.24). Catalysed by glucose-1-phosphate thymidylyltransferase: rfbA (CQJ30_17825).
2) dTDP-glucose <=> dTDP-4-oxo-6-deoxy-D-glucose. dTDP-glucose <=> dTDP-4-oxo-6-deoxy-D-glucose + H2O (R06513, EC 4.2.1.46). Catalysed by dTDP-glucose 4,6-dehydratase: rfbB (CQJ30_17835).
3) dTDP-4-oxo-6-deoxy-D-glucose <=> dTDP-4-dehydro-beta-L-rhamnose (R06514, EC 5.1.3.13). Catalysed by dTDP-4-dehydrorhamnose 3,5-epimerase: rfbC (CQJ30_17830).
4) dTDP-4-dehydro-beta-L-rhamnose <=> dTDP-L-rhamnose. dTDP-L-rhamnose + NADP+ <=> dTDP-4-dehydro-beta-L-rhamnose + NADPH + H+ (R02777, EC 1.1.1.133). Catalysed by dTDP-4-dehydrorhamnose reductase: CQJ30_06740, rfbD (CQJ30_17840).

Reaction sequence 14
1) Dimethylallyl diphosphate + Isopentenyl diphosphate <=> Geranyl diphosphate. Dimethylallyl diphosphate + Isopentenyl diphosphate <=> Diphosphate + Geranyl diphosphate (R01658, EC 2.5.1.1). Catalysed by geranylgeranyl diphosphate synthase, type II: CQJ30_12005.
2) Geranyl diphosphate + Isopentenyl diphosphate <=> trans,trans-Farnesyl diphosphate. Geranyl diphosphate + Isopentenyl diphosphate <=> Diphosphate + trans,trans-Farnesyl diphosphate (R02003, EC 2.5.1.10). Catalysed by geranylgeranyl diphosphate synthase, type II: CQJ30_12005.
3) trans,trans-Farnesyl diphosphate + Isopentenyl diphosphate <=> Geranylgeranyl diphosphate. trans,trans-Farnesyl diphosphate + Isopentenyl diphosphate <=> Diphosphate + Geranylgeranyl diphosphate (R02061, EC 2.5.1.29). Catalysed by geranylgeranyl diphosphate synthase, type II: CQJ30_12005.

Reaction sequence 15
1) L-Serine <=> O-Acetyl-L-serine. L-Serine + Acetyl-CoA <=> O-Acetyl-L-serine + CoA (R00586, EC 2.3.1.30). Catalysed by serine O-acetyltransferase: cysE (CQJ30_00590).
2) O-Acetyl-L-serine + Hydrogen sulfide <=> L-Cysteine. O-Acetyl-L-serine + Hydrogen sulfide <=> L-Cysteine + Acetate (R00897, EC 2.5.1.47). Catalysed by cysteine synthase: cysK (CQJ30_00405).

Reaction sequence 16 (genes listed for only part of it)
1) L-Glutamate <=> L-Glutamyl-tRNA(Glu). Reaction R05578. No gene is listed for this step.
2) L-Glutamyl-tRNA(Glu) <=> (S)-4-Amino-5-oxopentanoate. Reaction R04109 (CQJ30_13200), as in step 1 of reaction sequence 7.
3) (S)-4-Amino-5-oxopentanoate <=> 5-Aminolevulinate. Reaction R02272 (hemL), as in step 2 of reaction sequence 7.
4) 5-Aminolevulinate <=> Porphobilinogen. Reaction R00036 (CQJ30_13180), as in step 3 of reaction sequence 7.
5) Porphobilinogen <=> Hydroxymethylbilane. Reaction R00084 (CQJ30_13190), as in step 4 of reaction sequence 7.
6) Hydroxymethylbilane <=> Uroporphyrinogen III. Reaction R03165 (CQJ30_13185), as in step 5 of reaction sequence 7.

Name of this pathway: Biosynthesis of secondary metabolites - Caldibacillus thermoamylovorans
KEGG pathway bthv01110
Class: Pathway map
